Galactose metabolism in Carnobacterium maltaromaticum
Subsystem of Carnobacterium_maltaromaticum_A40_bc84_testmultiplegenomes (TheMEMOLab/SalmonMicrobialGenomeAtlas_SMGA), a genome-scale metabolic model of Carnobacterium maltaromaticum. It holds 3 reactions and 8 genes.

reaction | equation | compartment | EC | gene rule | PMID
UTP-Glucose-1-Phosphate Uridylyltransferase | D-Glucose 1-phosphate + proton + UTP <-> Diphosphate + UDPglucose | cytosol | - | Carnobacterium_maltaromaticum_A40_bc84__testmultiplegenomes.RAST.CDS.3008 or Carnobacterium_maltaromaticum_A40_bc84__testmultiplegenomes.RAST.CDS.2818 | -
UDPglucose 4-Epimerase | UDPglucose <-> UDP-D-galactose(2-) | cytosol | 5.1.3.2 | Carnobacterium_maltaromaticum_A40_bc84__testmultiplegenomes.RAST.CDS.3437 or Carnobacterium_maltaromaticum_A40_bc84__testmultiplegenomes.RAST.CDS.3083 or Carnobacterium_maltaromaticum_A40_bc84__testmultiplegenomes.RAST.CDS.17 or Carnobacterium_maltaromaticum_A40_bc84__testmultiplegenomes.RAST.CDS.3082 | -
Tagatose-bisphosphate aldolase | D-Tagatose 1,6-biphosphate <-> Dihydroxyacetone phosphate + Glyceraldehyde 3-phosphate | cytosol | 4.1.2.40 | Carnobacterium_maltaromaticum_A40_bc84__testmultiplegenomes.RAST.CDS.965 or Carnobacterium_maltaromaticum_A40_bc84__testmultiplegenomes.RAST.CDS.2741 | -